1095772.3 (emmamglass/ProbioticsAndWomensHealth): Pyrimidine metabolism
Organism: Timonella senegalensis JC301
68 reactions and 57 genes.
The model file names no subsystems; reactions are grouped by the subsystem or pathway that their identifiers have in BiGG, VMH, KEGG or MetaCyc, so a group may be only a fragment of its pathway.
The model names genes by KEGG entries, such as acx:Achr_21720. These are probably homologs, not this organism's own genes.

1. Cytidine-5'-Monophosphate Phosphoribohydrolase (rxn15049_c), EC 3.2.2.10
   H2O + CMP <-> Cytosine + alpha-D-Ribose 5-phosphate  (cytosol)
   Genes: acx:Achr_21720 or pmul:DR93_1255

2. Cytosine aminohydrolase (rxn00717_c), EC 3.5.4.1
   H2O + H+ + Cytosine -> Uracil + NH3  (cytosol)
   Genes: sfa:Sfla_2548 or cceu:CBR64_00575

3. Uracil,Fmnh2:Oxygen Oxidoreductase (Uracil Hydroxylating, Ring-Opening) (rxn16776_c), EC 1.14.99.46
   FMNH2 + O2 + Uracil -> (2Z)-3-(carbamoylamino)prop-2-eneperoxoic acid + FMN  (cytosol)
   Genes: sald:FVA74_02570

4. deoxyuridine:orthophosphate 2-deoxy-D-ribosyltransferase (rxn01799_c), EC 2.4.2.1, 2.4.2.23, 2.4.2.3
   Phosphate + Deoxyuridine <-> Uracil + deoxyribose-1-phosphate  (cytosol)
   Genes: ske:Sked_25580 or jde:Jden_0829

5. UMP diphosphorylase (rxn29942_c), EC 2.4.2.9
   Uracil + PRPP -> PPi + H+ + UMP  (cytosol)
   Genes: jde:Jden_0356 or ske:Sked_17950

6. ITP:uridine 5'-phosphotransferase (rxn00715_c), EC 2.7.1.48
   ITP + Uridine <-> IDP + UMP + H+  (cytosol)
   Genes: djj:COP05_03410 or ske:Sked_05090

7. ITP:cytidine 5'-phosphotransferase (rxn00707_c), EC 2.7.1.48
   ITP + Cytidine <-> CMP + H+ + IDP  (cytosol)
   Genes: djj:COP05_03410 or ske:Sked_05090

8. dUTP:uridine 5'-phosphotransferase (rxn01679_c), EC 2.7.1.48
   Uridine + dUTP <-> H+ + UMP + dUDP  (cytosol)
   Genes: djj:COP05_03410 or ske:Sked_05090

9. dGTP:uridine 5'-phosphotransferase (rxn01370_c), EC 2.7.1.48
   dGTP + Uridine <-> H+ + UMP + dGDP  (cytosol)
   Genes: djj:COP05_03410 or ske:Sked_05090

10. GTP:uridine 5'-phosphotransferase (rxn38833_c), EC 2.7.1.48
   GTP + Uridine <-> GDP + H+ + UMP  (cytosol)
   Genes: djj:COP05_03410 or ske:Sked_05090

11. UTP:uridine 5'-phosphotransferase (rxn00712_c), EC 2.7.1.48
   UTP + Uridine <-> UDP + H+ + UMP  (cytosol)
   Genes: djj:COP05_03410 or ske:Sked_05090

12. dCTP:uridine 5'-phosphotransferase (rxn01674_c), EC 2.7.1.48
   Uridine + dCTP <-> H+ + UMP + dCDP  (cytosol)
   Genes: djj:COP05_03410 or ske:Sked_05090

13. dTTP:uridine 5'-phosphotransferase (rxn01516_c), EC 2.7.1.48
   Uridine + TTP <-> H+ + UMP + dTDP  (cytosol)
   Genes: djj:COP05_03410 or ske:Sked_05090

14. ATP:uridine 5'-phosphotransferase (rxn38831_c), EC 2.7.1.48
   ATP + Uridine <-> ADP + H+ + UMP  (cytosol)
   Genes: djj:COP05_03410 or ske:Sked_05090

15. dATP:uridine 5'-phosphotransferase (rxn01129_c), EC 2.7.1.48
   dATP + Uridine <-> H+ + UMP + dADP  (cytosol)
   Genes: djj:COP05_03410 or ske:Sked_05090

16. Rxnqt-4150 (rxn31059_c), EC 3.1.3.5
   H2O + UMP -> Phosphate + Uridine  (cytosol)
   Genes: pms:KNP414_06326 or bih:BIP78_1623 or jde:Jden_0697 or elm:ELI_2095

17. Cytidine Deaminase (rxn33463_c), EC 3.5.4.5
   H2O + H+ + Cytidine <-> NH3 + Uridine  (cytosol)
   Genes: jde:Jden_0828

18. Ump Kinase (rxn32095_c), EC 2.7.4.14, 2.7.4.22, 2.7.4.4
   ATP + H+ + UMP <-> ADP + UDP  (cytosol)
   Genes: ske:Sked_19860 or jde:Jden_1006

19. dATP:cytidine 5'-phosphotransferase (rxn01128_c), EC 2.7.1.48
   dATP + Cytidine <-> dADP + CMP + H+  (cytosol)
   Genes: djj:COP05_03410 or ske:Sked_05090

20. Thymidylate Kinase (rxn33672_c), EC 2.7.4.12, 2.7.4.13, 2.7.4.9
   dTMP + ATP + H+ <-> dTDP + ADP  (cytosol)
   Genes: fsy:FsymDg_4341 or pseq:AD006_06540 or xyl:ET495_14760 or bsd:BLASA_0568 or sna:Snas_0844 or kfl:Kfla_0587

21. dTTP:cytidine 5'-phosphotransferase (rxn01515_c), EC 2.7.1.48
   TTP + Cytidine <-> CMP + H+ + dTDP  (cytosol)
   Genes: djj:COP05_03410 or ske:Sked_05090

22. Dtdp Phosphotransferase (rxn32898_c), EC 2.7.4.6
   ATP + dTDP <-> ADP + TTP  (cytosol)
   Genes: kra:Krad_3490

23. dCTP:cytidine 5'-phosphotransferase (rxn01705_c), EC 2.7.1.48
   Cytidine + dCTP <-> CMP + dCDP + H+  (cytosol)
   Genes: djj:COP05_03410 or ske:Sked_05090

24. Cytidylate Kinase (rxn28376_c), EC 2.7.4.14, 2.7.4.25
   ATP + H+ + dCMP <-> ADP + dCDP  (cytosol)
   Genes: ske:Sked_19860

25. 2'-Deoxycytidine diphosphate:oxidized-thioredoxin 2'-oxidoreductase (rxn30430_c), EC 1.17.4.1
   CDP + trdrd <-> H2O + dCDP + trdox  (cytosol)
   Genes: jde:Jden_1751 or jpo:G7058_09485 or lip:LI0476 or cceu:CBR64_01825

26. Dcdp Phosphotransferase (rxn32308_c), EC 2.7.4.6
   ATP + dCDP <-> ADP + dCTP  (cytosol)
   Genes: kra:Krad_3490

27. Dctp Deaminase (rxn32567_c), EC 3.5.4.13
   dCTP + H2O + H+ <-> dUTP + NH3  (cytosol)
   Genes: celz:E5225_16185

28. dUTP:cytidine 5'-phosphotransferase (rxn01706_c), EC 2.7.1.48
   dUTP + Cytidine <-> CMP + H+ + dUDP  (cytosol)
   Genes: djj:COP05_03410 or ske:Sked_05090

29. ATP:dUMP phosphotransferase (rxn30447_c), EC 2.7.4.4, 2.7.4.9
   dUMP + ATP + H+ <-> ADP + dUDP  (cytosol)
   Genes: fsy:FsymDg_4341 or pseq:AD006_06540 or xyl:ET495_14760 or bsd:BLASA_0568 or sna:Snas_0844 or kfl:Kfla_0587

30. 2'-Deoxyuridine 5'-diphosphate:oxidized-thioredoxin (rxn30431_c), EC 1.17.4.1
   UDP + trdrd <-> H2O + dUDP + trdox  (cytosol)
   Genes: jde:Jden_1751 or jpo:G7058_09485 or lip:LI0476 or cceu:CBR64_01825

31. Dudp Phosphotransferase (rxn33340_c), EC 2.7.4.6
   ATP + dUDP <-> ADP + dUTP  (cytosol)
   Genes: kra:Krad_3490

32. Dutp Pyrophosphatase (rxn32257_c), EC 3.6.1.19, 3.6.1.23
   H2O + dUTP -> PPi + 2 H+ + dUMP  (cytosol)
   Genes: ske:Sked_16120 or ske:Sked_25050 or jde:Jden_1925

33. 5'-Nucleotidase (Dump) (rxn29956_c), EC 3.1.3.5
   H2O + dUMP -> Deoxyuridine + Phosphate  (cytosol)
   Genes: pms:KNP414_06326 or bih:BIP78_1623 or jde:Jden_0697 or elm:ELI_2095

34. Deoxycytidine aminohydrolase (rxn01800_c), EC 3.5.4.14, 3.5.4.5
   H2O + H+ + Deoxycytidine <-> NH3 + Deoxyuridine  (cytosol)
   Genes: jde:Jden_0828

35. ATP:deoxyuridine 5'-phosphotransferase (rxn01518_c), EC 2.7.1.21
   ATP + Deoxyuridine <-> ADP + H+ + dUMP  (cytosol)
   Genes: jde:Jden_1574

36. 5,10-Methylenetetrahydrofolate:dUMP C-methyltransferase (rxn32556_c), EC 2.1.1.45
   5-10-Methylenetetrahydrofolate + dUMP -> dTMP + Dihydrofolate  (cytosol)
   Genes: ske:Sked_23310

37. 5'-nucleotidase (dTMP) (rxn29955_c), EC 3.1.3.35, 3.1.3.5
   H2O + dTMP -> Thymidine + Phosphate  (cytosol)
   Genes: pms:KNP414_06326 or bih:BIP78_1623 or jde:Jden_0697 or elm:ELI_2095

38. ATP:thymidine 5'-phosphotransferase (rxn01143_c), EC 2.7.1.21
   Thymidine + ATP <-> dTMP + ADP + H+  (cytosol)
   Genes: jde:Jden_1574

39. Thymidine:Phosphate Deoxy-Alpha-D-Ribosyltransferase (rxn01146_c), EC 2.4.2.2, 2.4.2.4
   Phosphate + Thymidine <-> deoxyribose-1-phosphate + Thymine  (cytosol)
   Genes: jde:Jden_0829

40. 5-Methylcytosine aminohydrolase (rxn01025_c), EC 3.5.4.1
   5-Methylcytosine + H2O + H+ <-> Thymine + NH3  (cytosol)
   Genes: sfa:Sfla_2548 or cceu:CBR64_00575

41. Thioredoxin Reductase (Nadph) (rxn32758_c), EC 1.6.4.5, 1.8.1.9
   NADPH + H+ + trdox <-> NADP + trdrd  (cytosol)
   Genes: tsm:ASU32_13775 or cceu:CBR64_07585 or pter:C2L65_42890 or tfa:BW733_11380 or fll:EI427_00450 or req:REQ_25220

42. dCTP nucleotidohydrolase (rxn01222_c), EC 3.6.1.12, 3.6.1.65, 3.6.1.9
   dCTP + H2O -> PPi + 2 H+ + dCMP  (cytosol)
   Genes: celh:GXP71_19995

43. 5'-Nucleotidase (Dcmp) (rxn29952_c), EC 3.1.3.-, 3.1.3.5
   dCMP + H2O -> Deoxycytidine + Phosphate  (cytosol)
   Genes: pms:KNP414_06326 or bih:BIP78_1623 or jde:Jden_0697 or elm:ELI_2095

44. dCDP nucleotidohydrolase (rxn01221_c), EC 3.6.1.12, 3.6.1.6
   H2O + dCDP -> Phosphate + 2 H+ + dCMP  (cytosol)
   Genes: celh:GXP71_19995

45. dGTP:cytidine 5'-phosphotransferase (rxn01510_c), EC 2.7.1.48
   dGTP + Cytidine <-> CMP + H+ + dGDP  (cytosol)
   Genes: djj:COP05_03410 or ske:Sked_05090

46. P1,P4-Bis(5'-Uridyl)-Tetraphosphate Uridylohydrolase (rxn00714_c), EC 3.6.1.17
   UppppU + H2O -> UTP + H+ + UMP  (cytosol)
   Genes: pcl:Pcal_0237 or capr:EQM14_14620

47. CTP aminohydrolase (rxn00407_c), EC 3.5.4.13
   H2O + CTP + H+ <-> NH3 + UTP  (cytosol)
   Genes: celz:E5225_16185

48. UTP:cytidine 5'-phosphotransferase (rxn00368_c), EC 2.7.1.48
   UTP + Cytidine <-> UDP + CMP + H+  (cytosol)
   Genes: djj:COP05_03410 or ske:Sked_05090

49. CTP synthase (rxn33242_c), EC 6.3.4.2
   L-Glutamine + H2O + ATP + UTP -> ADP + Phosphate + L-Glutamate + CTP + 2 H+  (cytosol)
   Genes: jde:Jden_1132 or hhm:BN341_18130

50. ATP:CDP phosphotransferase (rxn32981_c), EC 2.7.4.6
   ATP + CDP <-> ADP + CTP  (cytosol)
   Genes: kra:Krad_3490

51. Utp:Ammonia Ligase (Adp-Forming) (rxn32058_c), EC 6.3.4.2
   ATP + NH3 + UTP -> ADP + Phosphate + CTP + 2 H+  (cytosol)
   Genes: jde:Jden_1132 or hhm:BN341_18130

52. ATP:UDP phosphotransferase (rxn33550_c), EC 2.7.4.6
   ATP + UDP <-> ADP + UTP  (cytosol)
   Genes: kra:Krad_3490

53. 3-Hydroxypropionate:Nadp+ Oxidoreductase (rxn16149_c), EC 1.1.1.-, 1.1.1.298
   Hydracrylic acid + NADP <-> 3-Oxopropanoate + NADPH + H+  (cytosol)
   Genes: aok:A3BBH6_09350 or are:AL755_17550

54. 2',3'-Cyclic UMP 3'-nucleotidohydrolase (rxn19341_c), EC 3.1.4.16
   2',3'-Cyclic UMP + H2O <-> 3'-UMP + H+  (cytosol)
   Genes: pms:KNP414_06326

55. 3'-nucleotidase (3'-UMP) (rxn17767_c), EC 3.1.3.6
   H2O + 3'-UMP -> Phosphate + Uridine  (cytosol)
   Genes: pms:KNP414_06326

56. Cytidine-5'-Monophosphate Phosphohydrolase (rxn32982_c), EC 3.1.3.5, 3.1.3.91
   H2O + CMP -> Phosphate + Cytidine  (cytosol)
   Genes: pms:KNP414_06326 or bih:BIP78_1623 or jde:Jden_0697 or elm:ELI_2095

57. ATP:cytidine 5'-phosphotransferase (rxn00365_c), EC 2.7.1.-, 2.7.1.213, 2.7.1.48
   ATP + Cytidine <-> ADP + CMP + H+  (cytosol)
   Genes: djj:COP05_03410 or ske:Sked_05090

58. GTP:cytidine 5'-phosphotransferase (rxn00369_c), EC 2.7.1.-, 2.7.1.48
   GTP + Cytidine <-> GDP + CMP + H+  (cytosol)
   Genes: djj:COP05_03410 or ske:Sked_05090

59. 2',3'-Cyclic CMP 3'-nucleotidohydrolase (rxn19340_c), EC 3.1.4.16
   2',3'-Cyclic CMP + H2O <-> 3'-CMP + H+  (cytosol)
   Genes: pms:KNP414_06326

60. 3'-nucleotidase (3'-cMP) (rxn17766_c), EC 3.1.3.6
   H2O + 3'-CMP -> Phosphate + Cytidine  (cytosol)
   Genes: pms:KNP414_06326

61. Cytidylate Kinase (rxn27766_c), EC 2.7.4.14, 2.7.4.25
   ATP + CMP + H+ <-> CDP + ADP  (cytosol)
   Genes: ske:Sked_19860

62. CARBPSYN-RXN (rxn38060_c), EC 6.3.5.5
   H2CO3 + H2O + 2 ATP + L-Glutamine -> 2 ADP + Phosphate + L-Glutamate + 2 H+ + Carbamoylphosphate  (cytosol)
   Genes: haxi:HAALTHF_04080n or fsy:FsymDg_3316 or jde:Jden_1321 or oek:FFI11_013825

63. ASPCARBTRANS-RXN (rxn35448_c), EC 2.1.3.2
   L-Aspartate + Carbamoylphosphate -> N-Carbamoyl-L-aspartate + Phosphate + H+  (cytosol)
   Genes: jde:Jden_1325

64. Dihydroorotase (rxn35449_c), EC 3.5.2.3
   H+ + N-Carbamoyl-L-aspartate <-> H2O + S-Dihydroorotate  (cytosol)
   Genes: cceu:CBR64_18230

65. (S)-dihydroorotate:quinone oxidoreductase (rxn31423_c), EC 1.3.5.2
   S-Dihydroorotate + Chinone <-> Orotate + Quinol  (cytosol)
   Genes: ske:Sked_15520

66. OPRT (rxn38243_c), EC 2.4.2.10
   PPi + H+ + Orotidylic acid <-> PRPP + Orotate  (cytosol)
   Genes: lxl:KDY119_03246

67. ODCase (rxn38244_c), EC 4.1.1.23
   Orotidylic acid + H+ -> CO2 + UMP  (cytosol)
   Genes: ske:Sked_18010

68. Atp:2'-Deoxy-5-Hydroxymethylcytidine-5'-Diphosphate Phosphotransferase (rxn00107_c), EC 2.7.4.6
   2'-Deoxy-5-hydroxymethylcytidine-5'-diphosphate + ATP <-> 2'-Deoxy-5-hydroxymethylcytidine-5'-triphosphate + ADP  (cytosol)
   Genes: kra:Krad_3490